Metabolic pathways - Centruroides vittatus (striped bark scorpion) (part 4 of 8)
KEGG pathway cvs01100
Organism: Centruroides vittatus (striped bark scorpion) (Eukaryotes > Animals > other Arthropods > Chelicerates)
Derived from the reference map by orthology, which does not show that the pathway is active here.
Only part of this genome's gene assignments is listed here.

[Glucuronate pathway (uronate pathway) (module M00014, partly present)]
5. L-Gulonate <=> 3-Dehydro-L-gulonate. L-Gulonate + NAD+ <=> 3-Dehydro-L-gulonate + NADH + H+ (R02640, EC 1.1.1.45). Catalysed by L-gulonate 3-dehydrogenase: 136990356.
6. 3-Dehydro-L-gulonate <=> L-Xylulose. Reaction R01905.
7. L-Xylulose <=> Xylitol. Reaction R01904.
8. Xylitol <=> D-Xylulose. Xylitol + NAD+ <=> D-Xylulose + NADH + H+ (R01896, EC 1.1.1.14). Catalysed by L-iditol 2-dehydrogenase: 136985275.
9. D-Xylulose <=> D-Xylulose 5-phosphate. ATP + D-Xylulose <=> ADP + D-Xylulose 5-phosphate (R01639, EC 2.7.1.17). Catalysed by xylulokinase: 136990003.

[beta-Oxidation, peroxisome, tri/dihydroxycholestanoyl-CoA => choloyl/chenodeoxycholoyl-CoA (module M00862, partly present)]
1. (25S)-3alpha,7alpha,12alpha-Trihydroxy-5beta-cholestan-26-oyl-CoA <=> (24E)-3alpha,7alpha,12alpha-Trihydroxy-5beta-cholest-24-enoyl-CoA. Reaction R08735.
2. (24E)-3alpha,7alpha,12alpha-Trihydroxy-5beta-cholest-24-enoyl-CoA <=> (24R,25R)-3alpha,7alpha,12alpha,24-Tetrahydroxy-5beta-cholestanoyl-CoA. (24R,25R)-3alpha,7alpha,12alpha,24-Tetrahydroxy-5beta-cholestanoyl-CoA <=> (24E)-3alpha,7alpha,12alpha-Trihydroxy-5beta-cholest-24-enoyl-CoA + H2O (R04813, EC 4.2.1.107). Catalysed by (3R)-3-hydroxyacyl-CoA dehydrogenase / 3a,7a,12a-trihydroxy-5b-cholest-24-enoyl-CoA hydratase / enoyl-CoA hydratase 2: Mfe2.
3. (24R,25R)-3alpha,7alpha,12alpha,24-Tetrahydroxy-5beta-cholestanoyl-CoA <=> 3alpha,7alpha,12alpha-Trihydroxy-5beta-24-oxocholestanoyl-CoA. (24R,25R)-3alpha,7alpha,12alpha,24-Tetrahydroxy-5beta-cholestanoyl-CoA + NAD+ <=> 3alpha,7alpha,12alpha-Trihydroxy-5beta-24-oxocholestanoyl-CoA + NADH + H+ (R04812, EC 1.1.1.-). Catalysed by (3R)-3-hydroxyacyl-CoA dehydrogenase / 3a,7a,12a-trihydroxy-5b-cholest-24-enoyl-CoA hydratase / enoyl-CoA hydratase 2: Mfe2.
4. 3alpha,7alpha,12alpha-Trihydroxy-5beta-24-oxocholestanoyl-CoA <=> Choloyl-CoA. Propanoyl-CoA + Choloyl-CoA <=> CoA + 3alpha,7alpha,12alpha-Trihydroxy-5beta-24-oxocholestanoyl-CoA (R03719, EC 2.3.1.176). Catalysed by sterol carrier protein 2: 136973089.
5. New starting compound: (25S)-3alpha,7alpha-Dihydroxy-5beta-cholestanoyl-CoA <=> (24E)-3alpha,7alpha-Dihydroxy-5beta-cholest-24-enoyl-CoA. Reaction R08740.
6. (24E)-3alpha,7alpha-Dihydroxy-5beta-cholest-24-enoyl-CoA <=> (24R,25R)-3alpha,7alpha,24-Trihydroxy-5beta-cholestanoyl-CoA. (24E)-3alpha,7alpha-Dihydroxy-5beta-cholest-24-enoyl-CoA + H2O <=> (24R,25R)-3alpha,7alpha,24-Trihydroxy-5beta-cholestanoyl-CoA (R04809, EC 4.2.1.107). Catalysed by (3R)-3-hydroxyacyl-CoA dehydrogenase / 3a,7a,12a-trihydroxy-5b-cholest-24-enoyl-CoA hydratase / enoyl-CoA hydratase 2: Mfe2.
7. (24R,25R)-3alpha,7alpha,24-Trihydroxy-5beta-cholestanoyl-CoA <=> 3alpha,7alpha-Dihydroxy-5beta-24-oxocholestanoyl-CoA. (24R,25R)-3alpha,7alpha,24-Trihydroxy-5beta-cholestanoyl-CoA + NAD+ <=> 3alpha,7alpha-Dihydroxy-5beta-24-oxocholestanoyl-CoA + NADH + H+ (R04810, EC 1.1.1.-). Catalysed by (3R)-3-hydroxyacyl-CoA dehydrogenase / 3a,7a,12a-trihydroxy-5b-cholest-24-enoyl-CoA hydratase / enoyl-CoA hydratase 2: Mfe2.
8. 3alpha,7alpha-Dihydroxy-5beta-24-oxocholestanoyl-CoA <=> Chenodeoxycholoyl-CoA. Propanoyl-CoA + Chenodeoxycholoyl-CoA <=> CoA + 3alpha,7alpha-Dihydroxy-5beta-24-oxocholestanoyl-CoA (R04811, EC 2.3.1.176). Catalysed by sterol carrier protein 2: 136973089.

[Heme biosynthesis, bacteria, glutamyl-tRNA => coproporphyrin III => heme (module M00926, partly present)]
1. L-Glutamyl-tRNA(Glu) <=> (S)-4-Amino-5-oxopentanoate. Reaction R04109.
2. (S)-4-Amino-5-oxopentanoate <=> 5-Aminolevulinate. Reaction R02272.
3. 5-Aminolevulinate <=> Porphobilinogen. Reaction R00036 (Pbgs), as in step 2 of module M00868.
4. Porphobilinogen <=> Hydroxymethylbilane. Reaction R00084 (Hmbs), as in step 3 of module M00868.
5. Hydroxymethylbilane <=> Uroporphyrinogen III. Reaction R03165 (136979416), as in step 4 of module M00868.
6. Uroporphyrinogen III <=> Coproporphyrinogen III. Reaction R03197 (Urod), as in step 5 of module M00868.
7. Coproporphyrinogen III <=> Coproporphyrin III. Coproporphyrinogen III + 3 Oxygen <=> Coproporphyrin III + 3 Hydrogen peroxide (R04178, EC 1.3.3.15). Catalysed by protoporphyrinogen/coproporphyrinogen III oxidase: Ppox.
8. Coproporphyrin III <=> Fe-coproporphyrin III. Fe-coproporphyrin III + 2 H+ <=> Coproporphyrin III + Fe2+ (R11329, EC 4.99.1.9). Catalysed by protoporphyrin/coproporphyrin ferrochelatase: FeCH.
9. Fe-coproporphyrin III <=> Heme. Reaction R11522.

[Ascorbate biosynthesis, animals, glucose-1P => ascorbate (module M00129, partly present)]
1. D-Glucose 1-phosphate <=> UDP-glucose. Reaction R00289.
2. UDP-glucose <=> UDP-glucuronate. Reaction R00286 (sgl), as in step 1 of module M00014.
3. UDP-glucuronate <=> beta-D-Glucuronoside. Reaction R01383.
4. beta-D-Glucuronoside <=> D-Glucuronate. Reaction R01478 (136978441), as in step 3 of module M00014.
5. D-Glucuronate <=> L-Gulonate. Reaction R01481 (136984837), as in step 4 of module M00014.
6. L-Gulonate <=> L-Gulono-1,4-lactone. L-Gulono-1,4-lactone + H2O <=> L-Gulonate (R02933, EC 3.1.1.17). Catalysed by gluconolactonase: 136987546.
7. L-Gulono-1,4-lactone => Ascorbate. L-Gulono-1,4-lactone + Oxygen <=> L-xylo-Hexulonolactone + Hydrogen peroxide (R03184, EC 1.1.3.8). Catalysed by L-gulonolactone oxidase: 136981498. Then: Ascorbate <=> L-xylo-Hexulonolactone (R00647). Non-enzymatic. Alternatively: L-Gulono-1,4-lactone + Oxygen <=> Ascorbate + Hydrogen peroxide (R10053, EC 1.1.3.8). Catalysed by L-gulonolactone oxidase: 136981498.

[N-glycan biosynthesis, complex type (module M00075, partly present)]
1. (GlcNAc)3 (Man)5 (Asn)1 <=> (GlcNAc)3 (Man)3 (Asn)1. G00013 + 2 H2O <=> G00014 + 2 alpha-D-Mannose (R05984, EC 3.2.1.114). Catalysed by alpha-mannosidase II: alpha-Man-IIa (136973723), 136987077.
2. (GlcNAc)3 (Man)3 (Asn)1 <=> (GlcNAc)4 (Man)3 (Asn)1. UDP-N-acetyl-D-glucosamine + G00014 <=> UDP + G00015 (R05985, EC 2.4.1.143). Catalysed by alpha-1,6-mannosyl-glycoprotein beta-1,2-N-acetylglucosaminyltransferase: Mgat2 (136980663).
3. (GlcNAc)4 (Man)3 (Asn)1 <=> (GlcNAc)5 (Man)3 (Asn)1. Reaction R05986.
4. From the product of step 2: (GlcNAc)4 (Man)3 (Asn)1 <=> (GlcNAc)5 (Man)3 (Asn)1. Reaction R05987.
5. (GlcNAc)5 (Man)3 (Asn)1 <=> (GlcNAc)6 (Man)3 (Asn)1. Reaction R05991.
6. (GlcNAc)6 (Man)3 (Asn)1 <=> (GlcNAc)7 (Man)3 (Asn)1. UDP-N-acetyl-D-glucosamine + G00021 <=> UDP + G00022 (R05992, EC 2.4.1.201). Catalysed by alpha-1,3-mannosylglycoprotein beta-1,4-N-acetylglucosaminyltransferase C: 136971952.
7. From the product of step 2: (GlcNAc)4 (Man)3 (Asn)1 <=> Core fucose. GDP-L-fucose + G00015 <=> GDP + Core fucose (R05988, EC 2.4.1.68). Catalysed by glycoprotein 6-alpha-L-fucosyltransferase: 136981380, FucT6 (136990495).
8. Core fucose <=> (Gal)2 (GlcNAc)4 (LFuc)1 (Man)3 (Asn)1. 2 UDP-D-galactose + Core fucose <=> 2 UDP + G00017 (R05989, EC 2.4.1.38). Catalysed by beta-1,4-galactosyltransferase 1: 136972979.
9. (Gal)2 (GlcNAc)4 (LFuc)1 (Man)3 (Asn)1 <=> DS 3. Reaction R05990.

[Adenine ribonucleotide degradation, AMP => Urate (module M00958, partly present)]
1. AMP <=> IMP. AMP + H2O <=> IMP + Ammonia (R00181, EC 3.5.4.6). Catalysed by AMP deaminase: AMPdeam (136982590).
2. IMP <=> Inosine. IMP + H2O <=> Inosine + Orthophosphate (R01126, EC 3.1.3.5). Catalysed by 5'-nucleotidase: 136969800; 5'-nucleotidase: 136990766.
3. From the substrate of step 1: AMP <=> Adenosine. AMP + H2O <=> Adenosine + Orthophosphate (R00183, EC 3.1.3.5). Catalysed by 5'-nucleotidase: 136969800; 5'-nucleotidase: 136990766.
4. Adenosine <=> Inosine. Adenosine + H2O <=> Inosine + Ammonia (R01560, EC 3.5.4.4). Catalysed by adenosine deaminase: 136988442.
5. Inosine <=> Hypoxanthine. Inosine + Orthophosphate <=> Hypoxanthine + alpha-D-Ribose 1-phosphate (R01863, EC 2.4.2.1). Catalysed by purine-nucleoside phosphorylase: 136989538.
6. Hypoxanthine <=> Xanthine. Reaction R01768 or R01769.
7. Xanthine <=> Urate. Reaction R02103 or R02107.

[Pyrimidine ribonucleotide biosynthesis, UMP => UDP/UTP,CDP/CTP (module M00052, partly present)]
1. UMP <=> UDP. Reaction R00158.
2. UDP <=> UTP. ATP + UDP <=> ADP + UTP (R00156, EC 2.7.4.6). Catalysed by nucleoside-diphosphate kinase: awd, nmdyn-D7, 136984564.
3. UTP <=> CTP. ATP + UTP + Ammonia <=> ADP + Orthophosphate + CTP (R00571, EC 6.3.4.2). Catalysed by CTP synthase: 136988001, Ctps (136988877). Alternatively: ATP + UTP + L-Glutamine + H2O <=> ADP + Orthophosphate + CTP + L-Glutamate (R00573, EC 6.3.4.2). Catalysed by CTP synthase: 136988001, Ctps.
4. CTP <=> CDP. ATP + CDP <=> ADP + CTP (R00570, EC 2.7.4.6). Catalysed by nucleoside-diphosphate kinase: awd, nmdyn-D7, 136984564.

[Tyrosine degradation, tyrosine => homogentisate (module M00044, partly present)]
1. L-Tyrosine <=> 3-(4-Hydroxyphenyl)pyruvate. L-Tyrosine + 2-Oxoglutarate <=> 3-(4-Hydroxyphenyl)pyruvate + L-Glutamate (R00734, EC 2.6.1.1). Catalysed by aspartate aminotransferase, cytoplasmic: 136981767, Got1 (136981773); aspartate aminotransferase, mitochondrial: Got2 (136983950).
2. 3-(4-Hydroxyphenyl)pyruvate <=> Homogentisate. Reaction R02521.
3. Homogentisate <=> 4-Maleylacetoacetate. Homogentisate + Oxygen <=> 4-Maleylacetoacetate (R02519, EC 1.13.11.5). Catalysed by homogentisate 1,2-dioxygenase: hgo (136974178).
4. 4-Maleylacetoacetate <=> 4-Fumarylacetoacetate (R03181, EC 5.2.1.2). Catalysed by maleylacetoacetate isomerase: 136983570.
5. 4-Fumarylacetoacetate <=> Acetoacetate + Fumarate. Acetoacetate + Fumarate <=> 4-Fumarylacetoacetate + H2O (R01364, EC 3.7.1.2). Catalysed by fumarylacetoacetase: Faa (136983334).

[NAD biosynthesis, aspartate => quinolinate => NAD (module M00115, partly present)]
1. L-Aspartate <=> Iminoaspartate. L-Aspartate + NAD+ <=> Iminoaspartate + NADH + H+ (R07410, EC 1.4.1.21). Catalysed by aspartate dehydrogenase: 136989551. Alternatively: L-Aspartate + NADP+ <=> Iminoaspartate + NADPH + H+ (R07407, EC 1.4.1.21). Catalysed by aspartate dehydrogenase: 136989551.
2. Iminoaspartate <=> Quinolinate. Reaction R04292.
3. Quinolinate <=> Nicotinate D-ribonucleotide. Reaction R03348 (136968062), as in step 7 of module M00912.
4. Nicotinate D-ribonucleotide <=> Deamino-NAD+. Reaction R03005.
5. Deamino-NAD+ <=> NAD+. Reaction R00257 (Nadsyn), as in step 9 of module M00912.

[Lipoic acid biosynthesis, plants and bacteria, octanoyl-ACP => dihydrolipoyl-E2/H (module M00881, partly present)]
1. Octanoyl-[acp] <=> [Lipoyl-carrier protein E2]-N6-octanoyl-L-lysine. Octanoyl-[acp] + Lipoyl-carrier protein E2 <=> [Lipoyl-carrier protein E2]-N6-octanoyl-L-lysine + Acyl-carrier protein (R12427, EC 2.3.1.181). Catalysed by lipoyltransferase 1: Lipt1.
2. [Lipoyl-carrier protein E2]-N6-octanoyl-L-lysine <=> Enzyme N6-(dihydrolipoyl)lysine. [Lipoyl-carrier protein E2]-N6-octanoyl-L-lysine + [Fe-S] cluster scaffold protein carrying a [4Fe-4S]2+ cluster + 2 S-Adenosyl-L-methionine + 2 Reduced [2Fe-2S] ferredoxin + 8 H+ <=> Enzyme N6-(dihydrolipoyl)lysine + [Fe-S] cluster scaffold protein + 2 Hydrogen sulfide + 4 Fe2+ + 2 L-Methionine + 2 5'-Deoxyadenosine + 2 Oxidized [2Fe-2S] ferredoxin (R12423, EC 2.8.1.8). Catalysed by lipoyl synthase: Las.
3. From the substrate of step 1: Octanoyl-[acp] <=> [Glycine cleavage system H]-N6-octanoyl-L-lysine. Reaction R12428 (Lipt2), as in step 1 of module M00883.
4. [Glycine cleavage system H]-N6-octanoyl-L-lysine <=> Dihydrolipoylprotein. Reaction R12424 (Las), as in step 2 of module M00883.

[Betaine degradation, bacteria, betaine => pyruvate (module M00975, partly present)]
1. Betaine <=> N,N-Dimethylglycine. Reaction R13016.
2. N,N-Dimethylglycine <=> Sarcosine. Reaction R01565 (136989993), as in step 2 of module M00974.
3. Sarcosine <=> Glycine. Sarcosine + H2O + Oxygen <=> Glycine + Formaldehyde + Hydrogen peroxide (R00610, EC 1.5.3.1). Catalysed by sarcosine oxidase / L-pipecolate oxidase: 136980167.
4. Glycine <=> L-Serine. Reaction R00945 (Shmt, 136987088), as in step 1 of module M00141.
5. L-Serine <=> Pyruvate. L-Serine <=> Pyruvate + Ammonia (R00220, EC 4.3.1.17, 4.3.1.19). Catalysed by threonine dehydratase: Srr (136973640); L-serine/L-threonine ammonia-lyase: 136970545.

[Urea cycle (module M00029, partly present)]
1. Ammonia <=> Carbamoyl phosphate. Reaction R00149.
2. Carbamoyl phosphate + L-Ornithine <=> L-Citrulline. Reaction R01398.
3. L-Citrulline + L-Aspartate <=> N-(L-Arginino)succinate. ATP + L-Citrulline + L-Aspartate <=> AMP + Diphosphate + N-(L-Arginino)succinate (R01954, EC 6.3.4.5). Catalysed by argininosuccinate synthase: Ass (136975044).
4. N-(L-Arginino)succinate <=> L-Arginine + Fumarate. N-(L-Arginino)succinate <=> Fumarate + L-Arginine (R01086, EC 4.3.2.1). Catalysed by argininosuccinate lyase: Argl (136971974).
5. L-Arginine <=> L-Ornithine + Urea. Reaction R00551 (136978336), as in step 1 of module M00134.

[Methionine degradation (module M00035, partly present)]
1. L-Methionine <=> S-Adenosyl-L-methionine. Reaction R00177.
2. S-Adenosyl-L-methionine <=> S-Adenosyl-L-homocysteine. S-Adenosyl-L-methionine + DNA cytosine <=> S-Adenosyl-L-homocysteine + 5-Methylcytosine in DNA (R04858, EC 2.1.1.37). Catalysed by DNA (cytosine-5)-methyltransferase 1: 136986597.
3. S-Adenosyl-L-homocysteine <=> L-Homocysteine. S-Adenosyl-L-homocysteine + H2O <=> Adenosine + L-Homocysteine (R00192, EC 3.13.2.1). Catalysed by adenosylhomocysteinase: AhcyL1 (136974910), Ahcy (136990025).
4. L-Serine + L-Homocysteine <=> L-Cystathionine. Reaction R01290 (136972263, 136973547), as in step 1 of module M00338.

[Inositol phosphate metabolism, PI=> PIP2 => Ins(1,4,5)P3 => Ins(1,3,4,5)P4 (module M00130, partly present)]
1. 1-Phosphatidyl-D-myo-inositol <=> 1-Phosphatidyl-1D-myo-inositol 4-phosphate. ATP + 1-Phosphatidyl-D-myo-inositol <=> ADP + 1-Phosphatidyl-1D-myo-inositol 4-phosphate (R03361, EC 2.7.1.67). Catalysed by phosphatidylinositol 4-kinase A: Pi4KIIIalpha (136987294); phosphatidylinositol 4-kinase B: 136968556.
2. 1-Phosphatidyl-1D-myo-inositol 4-phosphate <=> 1-Phosphatidyl-D-myo-inositol 4,5-bisphosphate. ATP + 1-Phosphatidyl-1D-myo-inositol 4-phosphate <=> ADP + 1-Phosphatidyl-D-myo-inositol 4,5-bisphosphate (R03469, EC 2.7.1.68). Catalysed by 1-phosphatidylinositol-4-phosphate 5-kinase: PIP4K (136974414), 136986885.
3. 1-Phosphatidyl-D-myo-inositol 4,5-bisphosphate <=> D-myo-Inositol 1,4,5-trisphosphate. 1-Phosphatidyl-D-myo-inositol 4,5-bisphosphate + H2O <=> D-myo-Inositol 1,4,5-trisphosphate + 1,2-Diacyl-sn-glycerol (R03435, EC 3.1.4.11). Catalysed by phosphatidylinositol phospholipase C, gamma-1: sl (136990835); phosphatidylinositol phospholipase C, delta: 136990180; phosphatidylinositol phospholipase C, beta: 136978279; phosphatidylinositol phospholipase C, epsilon: 136973083.
4. D-myo-Inositol 1,4,5-trisphosphate <=> 1D-myo-Inositol 1,3,4,5-tetrakisphosphate. Reaction R03433.

[Inositol phosphate metabolism, Ins(1,3,4,5)P4 => Ins(1,3,4)P3 => myo-inositol (module M00131, partly present)]
1. 1D-myo-Inositol 1,3,4,5-tetrakisphosphate <=> 1D-myo-Inositol 1,3,4-trisphosphate. 1D-myo-Inositol 1,3,4,5-tetrakisphosphate + H2O <=> 1D-myo-Inositol 1,3,4-trisphosphate + Orthophosphate (R03430, EC 3.1.3.56). Catalysed by inositol polyphosphate 5-phosphatase INPP5A: 5PtaseI (136987232); inositol polyphosphate 5-phosphatase INPP5J/K: 136982347.
2. 1D-myo-Inositol 1,3,4-trisphosphate <=> D-myo-Inositol 3,4-bisphosphate. 1D-myo-Inositol 1,3,4-trisphosphate + H2O <=> D-myo-Inositol 3,4-bisphosphate + Orthophosphate (R03427, EC 3.1.3.57). Catalysed by inositol polyphosphate 1-phosphatase: Ipp (136974098).
3. D-myo-Inositol 3,4-bisphosphate <=> 1D-myo-Inositol 3-phosphate. Reaction R04372.
4. 1D-myo-Inositol 3-phosphate <=> myo-Inositol. 1D-myo-Inositol 3-phosphate + H2O <=> myo-Inositol + Orthophosphate (R01187, EC 3.1.3.25). Catalysed by myo-inositol-1(or 4)-monophosphatase: 136971955.

[Dermatan sulfate degradation (module M00076, partly present)]
1. Dermatan sulfate <=> (GalNAc)2 (GlcA)1 (LIdoA)1 (S)3. Reaction R07820.
2. (GalNAc)2 (GlcA)1 (LIdoA)1 (S)3 <=> (GalNAc)2 (GlcA)1 (LIdoA)1 (S)2. G13041 + H2O <=> G13042 + Sulfate (R07821, EC 3.1.6.13). Catalysed by iduronate 2-sulfatase: 136975123.
3. (GalNAc)2 (GlcA)1 (LIdoA)1 (S)2 <=> (GalNAc)2 (GlcA)1 (S)2. G13042 + H2O <=> G12336 + L-Iduronic acid (R07822, EC 3.2.1.76). Catalysed by L-iduronidase: Idua.
4. (GalNAc)2 (GlcA)1 (S)2 <=> (GalNAc)2 (GlcA)1 (S)1. G12336 + H2O <=> G13043 + Sulfate (R07823, EC 3.1.6.12). Catalysed by arylsulfatase B: 136977789.
5. (GalNAc)2 (GlcA)1 (S)1 <=> DWA-2. Reaction R07824.

[Triacylglycerol biosynthesis (module M00089, partly present)]
1. sn-Glycerol 3-phosphate <=> 1-Acyl-sn-glycerol 3-phosphate. sn-Glycerol 3-phosphate + Acyl-CoA <=> 1-Acyl-sn-glycerol 3-phosphate + CoA (R00851, EC 2.3.1.15). Catalysed by glycerol-3-phosphate O-acyltransferase 3/4: Gpat4 (136977792), 136981318.
2. 1-Acyl-sn-glycerol 3-phosphate <=> Phosphatidate. Phosphatidate + CoA <=> 1-Acyl-sn-glycerol 3-phosphate + Acyl-CoA (R02241, EC 2.3.1.51). Catalysed by lysophosphatidate acyltransferase: 136989473; lysophosphatidic acid acyltransferase / lysophosphatidylinositol acyltransferase: 136977208; lysophosphatidiate acyltransferase: 136984185.
3. Phosphatidate <=> 1,2-Diacyl-sn-glycerol. Phosphatidate + H2O <=> 1,2-Diacyl-sn-glycerol + Orthophosphate (R02239, EC 3.1.3.4). Catalysed by phospholipid phosphatase: 136983162, 136983163, 136985950; phosphatidate phosphatase LPIN: Lpin (136988461).
4. 1,2-Diacyl-sn-glycerol <=> Triacylglycerol. Reaction R02251.

[CMP-Neu5Ac/Neu5Gc biosynthesis, animals, UDP-GlcNAc => CMP-Neu5Ac => CMP-Neu5Gc (module M00955, partly present)]
1. UDP-N-acetyl-alpha-D-glucosamine <=> N-Acetyl-D-mannosamine. Reaction R00414.
2. N-Acetyl-D-mannosamine <=> N-Acetyl-D-mannosamine 6-phosphate. Reaction R02705.
3. N-Acetyl-D-mannosamine 6-phosphate <=> N-Acetylneuraminate 9-phosphate. N-Acetylneuraminate 9-phosphate + Orthophosphate <=> N-Acetyl-D-mannosamine 6-phosphate + Phosphoenolpyruvate + H2O (R04435, EC 2.5.1.56, 2.5.1.57). Catalysed by sialic acid synthase: NANS (136989545).
4. N-Acetylneuraminate 9-phosphate <=> N-Acetylneuraminate. N-Acetylneuraminate 9-phosphate + H2O <=> N-Acetylneuraminate + Orthophosphate (R01805, EC 3.1.3.29). Catalysed by N-acylneuraminate-9-phosphatase: 136983634.
5. N-Acetylneuraminate <=> CMP-N-acetylneuraminate. CTP + N-Acetylneuraminate <=> Diphosphate + CMP-N-acetylneuraminate (R01117, EC 2.7.7.43). Catalysed by N-acylneuraminate/3-deoxy-D-glycero-D-galacto-nononate cytidylyltransferase: Csas (136976068).
6. CMP-N-acetylneuraminate <=> CMP-N-glycoloylneuraminate. Reaction R01115.

[C19-Steroid hormone biosynthesis, pregnenolone => testosterone => dihydrotestosterone (module M00976, partly present)]
1. Pregnenolone <=> 17alpha-Hydroxypregnenolone. Reaction R03783.
2. 17alpha-Hydroxypregnenolone <=> Dehydroepiandrosterone. Reaction R08517.
3. Dehydroepiandrosterone <=> Androstenedione. Dehydroepiandrosterone + NAD+ <=> Androstenedione + NADH + H+ (R01837, EC 1.1.1.145, 5.3.3.1). Catalysed by 3beta-hydroxy-Delta5-steroid dehydrogenase / steroid Delta-isomerase: 136985026.
4. Androstenedione <=> Testosterone. Testosterone + NAD+ <=> Androstenedione + NADH + H+ (R01836, EC 1.1.1.239). Catalysed by 17beta-estradiol 17-dehydrogenase / 3alpha(17beta)-hydroxysteroid dehydrogenase (NAD+) / 3-oxoacyl-[acyl-carrier protein] reductase alpha subunit: 136988285.
5. Testosterone <=> Dihydrotestosterone. Dihydrotestosterone + NADP+ <=> Testosterone + NADPH + H+ (R02497, EC 1.3.1.22). Catalysed by 3-oxo-5-alpha-steroid 4-dehydrogenase 3 / polyprenol reductase: 136980375.

[Serine biosynthesis, glycerate-3P => serine (module M00020, partly present)]
1. 3-Phospho-D-glycerate <=> 3-Phosphonooxypyruvate. 3-Phospho-D-glycerate + NAD+ <=> 3-Phosphonooxypyruvate + NADH + H+ (R01513, EC 1.1.1.95). Catalysed by D-3-phosphoglycerate dehydrogenase / 2-oxoglutarate reductase: 136985819.
2. 3-Phosphonooxypyruvate <=> O-Phospho-L-serine. O-Phospho-L-serine + 2-Oxoglutarate <=> 3-Phosphonooxypyruvate + L-Glutamate (R04173, EC 2.6.1.52). Catalysed by phosphoserine aminotransferase: 136986838.
3. O-Phospho-L-serine <=> L-Serine. Reaction R00582.

[Melatonin biosynthesis, animals, tryptophan => serotonin => melatonin (module M00037, partly present)]
1. L-Tryptophan <=> 5-Hydroxy-L-tryptophan. Tetrahydrobiopterin + L-Tryptophan + Oxygen <=> 5-Hydroxy-L-tryptophan + Dihydrobiopterin + H2O (R01814, EC 1.14.16.4). Catalysed by tryptophan 5-monooxygenase: 136980735.
2. 5-Hydroxy-L-tryptophan <=> Serotonin. 5-Hydroxy-L-tryptophan <=> Serotonin + CO2 (R02701, EC 4.1.1.28). Catalysed by aromatic-L-amino-acid/L-tryptophan decarboxylase: 136979688.
3. Serotonin <=> N-Acetylserotonin. Reaction R02911.
4. N-Acetylserotonin <=> Melatonin. Reaction R03130.

[Glutathione biosynthesis, glutamate => glutathione (module M00118, partly present)]
1. L-Glutamate <=> gamma-L-Glutamyl-L-cysteine. ATP + L-Glutamate + L-Cysteine <=> ADP + Orthophosphate + gamma-L-Glutamyl-L-cysteine (R00894, EC 6.3.2.2). Catalysed by glutamate---cysteine ligase catalytic subunit: Gclc (136988549).
2. gamma-L-Glutamyl-L-cysteine <=> Glutathione. ATP + gamma-L-Glutamyl-L-cysteine + Glycine <=> ADP + Orthophosphate + Glutathione (R00497, EC 6.3.2.3). Catalysed by glutathione synthase: 136978763.

[Phosphatidylethanolamine (PE) biosynthesis, PA => PS => PE (module M00093, partly present)]
1. Phosphatidate <=> CDP-diacylglycerol. CTP + Phosphatidate <=> Diphosphate + CDP-diacylglycerol (R01799, EC 2.7.7.41). Catalysed by phosphatidate cytidylyltransferase: Cds (136986951).
2. CDP-diacylglycerol <=> Phosphatidylserine. Reaction R01800.
3. Phosphatidylserine <=> Phosphatidylethanolamine. Phosphatidylserine <=> Phosphatidylethanolamine + CO2 (R02055, EC 4.1.1.65). Catalysed by phosphatidylserine decarboxylase: Pisd (136983503).

[Guanine ribonucleotide degradation, GMP => Urate (module M00959, partly present)]
1. GMP <=> Guanosine. GMP + H2O <=> Guanosine + Orthophosphate (R01227, EC 3.1.3.5). Catalysed by 5'-nucleotidase: 136969800; 5'-nucleotidase: 136990766.
2. Guanosine <=> Guanine. Guanosine + Orthophosphate <=> Guanine + alpha-D-Ribose 1-phosphate (R02147, EC 2.4.2.1). Catalysed by purine-nucleoside phosphorylase: 136989538.
3. Guanine <=> Xanthine. Reaction R01676.
4. Xanthine <=> Urate. Reaction R02103 or R02107.

[Molting hormone biosynthesis, insects, 2,22,25-trideoxyecdysone => ecdysone => 20-hydroxyecdysone (module M01013, partly present)]
1. 2,22,25-Trideoxyecdysone <=> 2,22-Dideoxyecdysone. Reaction R08133.
2. 2,22-Dideoxyecdysone <=> 2-Deoxyecdysone. 2,22-Dideoxyecdysone + Oxygen + 2 Reduced adrenal ferredoxin + 2 H+ <=> 2-Deoxyecdysone + 2 Oxidized adrenal ferredoxin + H2O (R08134, EC 1.14.15.44). Catalysed by 3-dehydro-2,22-dideoxyecdysone 22-hydroxylase: 136974842.
3. 2-Deoxyecdysone <=> Ecdysone. Reaction R08135.
4. Ecdysone <=> 20-Hydroxyecdysone. Ecdysone + Reduced acceptor + Oxygen <=> 20-Hydroxyecdysone + Acceptor + H2O (R02374, EC 1.14.99.22). Catalysed by ecdysone 20-monooxygenase: 136988200.

[Further reactions]
  (25R)-3alpha,7alpha,12alpha-Trihydroxy-5beta-cholestan-26-oyl-CoA <=> (25S)-3alpha,7alpha,12alpha-Trihydroxy-5beta-cholestan-26-oyl-CoA (R08734, EC 5.1.99.4). Catalysed by alpha-methylacyl-CoA racemase: Amacr (136974536).
  (25R)-3alpha,7alpha-Dihydroxy-5beta-cholestanoyl-CoA <=> (25S)-3alpha,7alpha-Dihydroxy-5beta-cholestanoyl-CoA (R08739, EC 5.1.99.4). Catalysed by alpha-methylacyl-CoA racemase: Amacr.
  Delta7-Avenasterol <=> 5-Dehydroavenasterol. Delta7-Avenasterol + 2 Ferrocytochrome b5 + Oxygen + 2 H+ <=> 5-Dehydroavenasterol + 2 Ferricytochrome b5 + 2 H2O (R07486, EC 1.14.19.20). Catalysed by Delta7-sterol 5-desaturase: 136970289.
  5-Dehydroavenasterol <=> Isofucosterol (R07487, EC 1.3.1.21). Catalysed by 7-dehydrocholesterol reductase: 136987595.
  Isofucosterol <=> beta-Sitosterol. Isofucosterol + NADPH + H+ <=> beta-Sitosterol + NADP+ (R07488, EC 1.3.1.-). Catalysed by Delta24-sterol reductase: 136969056.
  Episterol <=> 5-Dehydroepisterol. Episterol + 2 Ferrocytochrome b5 + Oxygen + 2 H+ <=> 5-Dehydroepisterol + 2 Ferricytochrome b5 + 2 H2O (R07491, EC 1.14.19.20). Catalysed by Delta7-sterol 5-desaturase: 136970289.
  5-Dehydroepisterol <=> 24-Methylenecholesterol (R07492, EC 1.3.1.21). Catalysed by 7-dehydrocholesterol reductase: 136987595.
  24-Methylenecholesterol <=> Campesterol. 24-Methylenecholesterol + NADPH + H+ <=> Campesterol + NADP+ (R07493, EC 1.3.1.-). Catalysed by Delta24-sterol reductase: 136969056.
  (3S)-Citramalyl-CoA <=> Acetyl-CoA + Pyruvate (R00237, EC 4.1.3.25). Catalysed by (S)-citramalyl-CoA lyase: 136968630.
  4,4-Dimethyl-5alpha-cholesta-8,14,24-trien-3beta-ol <=> 14-Demethyllanosterol. 14-Demethyllanosterol + NADP+ <=> 4,4-Dimethyl-5alpha-cholesta-8,14,24-trien-3beta-ol + NADPH + H+ (R05639, EC 1.3.1.70). Catalysed by Delta14-sterol reductase (lamin-B receptor): 136977579.
  Zymosterol <=> 5alpha-Cholest-8-en-3beta-ol. Zymosterol + NADPH + H+ <=> 5alpha-Cholest-8-en-3beta-ol + NADP+ (R07498, EC 1.3.1.72). Catalysed by Delta24-sterol reductase: 136969056.
  Lathosterol <=> 7-Dehydrocholesterol. Lathosterol + 2 Ferrocytochrome b5 + Oxygen + 2 H+ <=> 7-Dehydrocholesterol + 2 Ferricytochrome b5 + 2 H2O (R07215, EC 1.14.19.20). Catalysed by Delta7-sterol 5-desaturase: 136970289.
  7-Dehydrocholesterol <=> Cholesterol. Cholesterol + NAD+ <=> 7-Dehydrocholesterol + NADH + H+ (R01451, EC 1.3.1.21). Catalysed by 7-dehydrocholesterol reductase: 136987595.
  7-Dehydrocholesterol <=> Cholesterol. Cholesterol + NADP+ <=> 7-Dehydrocholesterol + NADPH + H+ (R01456, EC 1.3.1.21). Catalysed by 7-dehydrocholesterol reductase: 136987595.
  OPC8-CoA <=> trans-2-Enoyl-OPC8-CoA. OPC8-CoA + FAD <=> trans-2-Enoyl-OPC8-CoA + FADH2 (R07888, EC 1.3.3.6). Catalysed by acyl-CoA oxidase: 136974189.
  OPC6-CoA <=> trans-2-Enoyl-OPC6-CoA. OPC6-CoA + FAD <=> trans-2-Enoyl-OPC6-CoA + FADH2 (R07892, EC 1.3.3.6). Catalysed by acyl-CoA oxidase: 136974189.
  OPC4-CoA <=> trans-2-Enoyl-OPC4-CoA. OPC4-CoA + FAD <=> trans-2-Enoyl-OPC4-CoA + FADH2 (R07896, EC 1.3.3.6). Catalysed by acyl-CoA oxidase: 136974189.
  Pyruvate <=> Oxaloacetate. ATP + Pyruvate + HCO3- <=> ADP + Orthophosphate + Oxaloacetate (R00344, EC 6.4.1.1). Catalysed by pyruvate carboxylase: PCB (136969562).
  Citrate <=> Acetyl-CoA. ATP + Citrate + CoA <=> ADP + Orthophosphate + Acetyl-CoA + Oxaloacetate (R00352, EC 2.3.3.8). Catalysed by ATP citrate (pro-S)-lyase: ATPCL (136987778).
  (2S)-Ethylmalonyl-CoA <=> (2R)-Ethylmalonyl-CoA (R09979, EC 5.1.99.1). Catalysed by methylmalonyl-CoA/ethylmalonyl-CoA epimerase: 136978727.
  2-Oxoglutarate <=> L-Glutamate. L-Glutamate + NADP+ + H2O <=> 2-Oxoglutarate + Ammonia + NADPH + H+ (R00248, EC 1.4.1.3). Catalysed by glutamate dehydrogenase (NAD(P)+): Gdh (136981596).
  D-Erythrose 4-phosphate + Glycerone phosphate <=> Sedoheptulose 1,7-bisphosphate. Sedoheptulose 1,7-bisphosphate <=> Glycerone phosphate + D-Erythrose 4-phosphate (R01829, EC 4.1.2.13). Catalysed by fructose-bisphosphate aldolase, class I: Ald1, 136989884.
  Dihydropteroate <=> Dihydrofolate. ATP + Dihydropteroate + L-Glutamate <=> ADP + Orthophosphate + Dihydrofolate (R02237, EC 6.3.2.17). Catalysed by folylpolyglutamate synthase: 136990027.
  Dihydrofolate <=> Tetrahydrofolate. Tetrahydrofolate + NAD+ <=> Dihydrofolate + NADH + H+ (R00936, EC 1.5.1.3). Catalysed by dihydrofolate reductase: Dhfr (136968427).
  Dihydrofolate <=> Tetrahydrofolate. Tetrahydrofolate + NADP+ <=> Dihydrofolate + NADPH + H+ (R00939, EC 1.5.1.3). Catalysed by dihydrofolate reductase: Dhfr.
  S-Adenosylmethioninamine <=> 5'-Methylthioadenosine. S-Adenosylmethioninamine + Putrescine <=> 5'-Methylthioadenosine + Spermidine (R01920, EC 2.5.1.16). Catalysed by spermidine synthase: SpdS (136982137).
  5'-Methylthioadenosine <=> S-Methyl-5-thio-D-ribose 1-phosphate. 5'-Methylthioadenosine + Orthophosphate <=> Adenine + S-Methyl-5-thio-D-ribose 1-phosphate (R01402, EC 2.4.2.28). Catalysed by 5'-methylthioadenosine phosphorylase: Mtap (136984706).
  S-Methyl-5-thio-D-ribose 1-phosphate <=> S-Methyl-5-thio-D-ribulose 1-phosphate (R04420, EC 5.3.1.23). Catalysed by methylthioribose-1-phosphate isomerase: 136985201.
  2,3-Diketo-5-methylthiopentyl-1-phosphate <=> 1,2-Dihydroxy-5-(methylthio)pent-1-en-3-one. 2,3-Diketo-5-methylthiopentyl-1-phosphate + H2O <=> 1,2-Dihydroxy-5-(methylthio)pent-1-en-3-one + Orthophosphate (R07395, EC 3.1.3.77). Catalysed by enolase-phosphatase E1: Enoph (136982389).
  1,2-Dihydroxy-5-(methylthio)pent-1-en-3-one <=> 4-Methylthio-2-oxobutanoic acid. 1,2-Dihydroxy-5-(methylthio)pent-1-en-3-one + Oxygen <=> 4-Methylthio-2-oxobutanoic acid + Formate (R07364, EC 1.13.11.54). Catalysed by 1,2-dihydroxy-3-keto-5-methylthiopentene dioxygenase: Adi1 (136984966).
  3-Methyl-2-oxobutanoic acid <=> L-Valine. L-Valine + 2-Oxoglutarate <=> 3-Methyl-2-oxobutanoic acid + L-Glutamate (R01214, EC 2.6.1.42). Catalysed by branched-chain amino acid aminotransferase: Bcat.
  (S)-3-Methyl-2-oxopentanoic acid <=> L-Isoleucine. L-Isoleucine + 2-Oxoglutarate <=> (S)-3-Methyl-2-oxopentanoic acid + L-Glutamate (R02199, EC 2.6.1.42). Catalysed by branched-chain amino acid aminotransferase: Bcat.
  D-Glycerate <=> 2-Phospho-D-glycerate. D-Glycerate + ATP <=> 2-Phospho-D-glycerate + ADP (R08572, EC 2.7.1.165). Catalysed by glycerate 2-kinase: 136981875.
  L-Glutamate <=> L-Glutamyl-tRNA(Glu). tRNA(Glu) + L-Glutamate + ATP <=> L-Glutamyl-tRNA(Glu) + Diphosphate + AMP (R05578, EC 6.1.1.17). Catalysed by glutamyl-tRNA synthetase: GluRS-m (136988556); bifunctional glutamyl/prolyl-tRNA synthetase: GluProRS (136980300).
  Malonyl-[acp] methyl ester <=> 3-Ketoglutaryl-[acp] methyl ester. Malonyl-[acp] methyl ester + Malonyl-[acyl-carrier protein] <=> 3-Ketoglutaryl-[acp] methyl ester + CO2 + Acyl-carrier protein (R10115, EC 2.3.1.179). Catalysed by 3-oxoacyl-[acyl-carrier-protein] synthase II: 136986446.
  Glutaryl-[acp] methyl ester <=> 3-Ketopimeloyl-[acp] methyl ester. Glutaryl-[acp] methyl ester + Malonyl-[acyl-carrier protein] <=> 3-Ketopimeloyl-[acp] methyl ester + CO2 + Acyl-carrier protein (R10119, EC 2.3.1.179). Catalysed by 3-oxoacyl-[acyl-carrier-protein] synthase II: 136986446.
  Uridine <=> alpha-D-Ribose 1-phosphate. Uridine + Orthophosphate <=> Uracil + alpha-D-Ribose 1-phosphate (R01876, EC 2.4.2.3). Catalysed by uridine phosphorylase: 136990139.
  Riboflavin <=> FMN. ATP + Riboflavin <=> ADP + FMN (R00549, EC 2.7.1.26). Catalysed by riboflavin kinase: Rfk (136987104).
  meso-2,6-Diaminoheptanedioate <=> L-Lysine. meso-2,6-Diaminoheptanedioate <=> L-Lysine + CO2 (R00451, EC 4.1.1.20). Catalysed by diaminopimelate decarboxylase: 136982265.
  L-Cystathionine <=> L-Homocysteine. L-Cystathionine + H2O <=> L-Homocysteine + Ammonia + Pyruvate (R01286, EC 4.4.1.13). Catalysed by kynurenine---oxoglutarate transaminase / cysteine-S-conjugate beta-lyase / glutamine---phenylpyruvate transaminase: Kyat (136980200).
  L-Homocysteine <=> L-Methionine. 5-Methyltetrahydrofolate + L-Homocysteine <=> Tetrahydrofolate + L-Methionine (R00946, EC 2.1.1.13). Catalysed by 5-methyltetrahydrofolate--homocysteine methyltransferase: 136979298.
  Cob(II)yrinate a,c diamide <=> Adenosyl cobyrinate a,c diamide. 2 ATP + 2 Cob(II)yrinate a,c diamide + [Reduced NADPH---hemoprotein reductase] <=> 2 Triphosphate + 2 Adenosyl cobyrinate a,c diamide + [Oxidized NADPH---hemoprotein reductase] (R12184, EC 2.5.1.17). Catalysed by cob(I)alamin adenosyltransferase: 136990468.
  5-Carboxy-2-pentenoyl-CoA <=> (3S)-3-Hydroxyadipyl-CoA. 5-Carboxy-2-pentenoyl-CoA + H2O <=> (3S)-3-Hydroxyadipyl-CoA (R06942, EC 4.2.1.17). Catalysed by enoyl-CoA hydratase: 136988902; enoyl-CoA hydratase / long-chain 3-hydroxyacyl-CoA dehydrogenase: Mtpalpha.
  (3S)-3-Hydroxyadipyl-CoA <=> 3-Oxoadipyl-CoA. (3S)-3-Hydroxyadipyl-CoA + NAD+ <=> 3-Oxoadipyl-CoA + NADH + H+ (R06941, EC 1.1.1.35). Catalysed by 3-hydroxyacyl-CoA dehydrogenase: 136985111.
  D-Fructose 6-phosphate <=> D-Mannose 6-phosphate. D-Mannose 6-phosphate <=> D-Fructose 6-phosphate (R00772, EC 5.3.1.8). Catalysed by mannose-6-phosphate isomerase: Mpi (136977188).
  Oxaloacetate <=> L-Aspartate. L-Aspartate + 2-Oxoglutarate <=> Oxaloacetate + L-Glutamate (R00355, EC 2.6.1.1). Catalysed by aspartate aminotransferase, cytoplasmic: 136981767, Got1; aspartate aminotransferase, mitochondrial: Got2.
  7,8-Dihydroneopterin 3'-triphosphate <=> 6-Carboxy-5,6,7,8-tetrahydropterin. 7,8-Dihydroneopterin 3'-triphosphate + H2O <=> 6-Carboxy-5,6,7,8-tetrahydropterin + Acetaldehyde + Triphosphate (R09959, EC 4.1.2.50). Catalysed by 6-pyruvoyltetrahydropterin/6-carboxytetrahydropterin synthase: pr.
  Acetate <=> Acetyl-CoA. ATP + Acetate + CoA <=> AMP + Diphosphate + Acetyl-CoA (R00235, EC 6.2.1.1). Catalysed by acetyl-CoA synthetase: 136970637, AcCoAS (136989709).
